Cardiolipin Biosynthesis CL(8:0/i-12:0/15:0/24:0) (PW379968)

Organism: Homo sapiens
Category: Metabolic

Summary
Cardiolipin (CL) is an important component of the inner mitochondrial membrane where it constitutes about 20% of the total lipid composition. It is essential for the optimal function of numerous enzymes that are involved in mitochondrial energy metabolism (Wikipedia). Cardiolipin biosynthesis occurs mainly in the mitochondria, but there also exists an alternative synthesis route for CDP-diacylglycerol that takes place in the endoplasmic reticulum. This second route may supplement this pathway. All membrane-localized enzymes are coloured dark green in the image. First, dihydroxyacetone phosphate (or glycerone phosphate) from glycolysis is used by the cytosolic enzyme glycerol-3-phosphate dehydrogenase [NAD(+)] to synthesize sn-glycerol 3-phosphate. Second, the mitochondrial outer membrane enzyme glycerol-3-phosphate acyltransferase esterifies an acyl-group to the sn-1 position of sn-glycerol 3-phosphate to form 1-acyl-sn-glycerol 3-phosphate (lysophosphatidic acid or LPA). Third, the enzyme 1-acyl-sn-glycerol-3-phosphate acyltransferase converts LPA into phosphatidic acid (PA or 1,2-diacyl-sn-glycerol 3-phosphate) by esterifying an acyl-group to the sn-2 position of the glycerol backbone. PA is then transferred to the inner mitochondrial membrane to continue cardiolipin synthesis. Fourth, magnesium-dependent phosphatidate cytidylyltransferase catalyzes the conversion of PA into CDP-diacylglycerol. Fifth, CDP-diacylglycerol--glycerol-3-phosphate 3-phosphatidyltransferase synthesizes phosphatidylglycerophosphate (PGP). Sixth, phosphatidylglycerophosphatase and protein-tyrosine phosphatase dephosphorylates PGP to form phosphatidylglycerol (PG). Last, cardiolipin synthase catalyzes the synthesis of cardiolipin by transferring a phosphatidyl group from a second CDP-diacylglycerol to PG. It requires a divalent metal cation cofactor.

Reactions among these elements
1. Dihydroxyacetone phosphate + NADH => Glycerol 3-phosphate + NAD; enzyme: Glycerol-3-phosphate dehydrogenase [NAD(+)], cytoplasmic (GPD1)
2. Octanoyl-CoA + Glycerol 3-phosphate => Coenzyme A + LysoPA(8:0/0:0); enzyme: Glycerol-3-phosphate acyltransferase (GPAM)
3. LysoPA(8:0/0:0) + Isododecanoyl-CoA => Coenzyme A + PA(8:0/i-12:0); enzyme: 1-Acyl-sn-glycerol-3-phosphate acyltransferase epsilon

Proteins
Glycerol-3-phosphate dehydrogenase [NAD(+)], cytoplasmic (GPD1, P21695); 1-Acyl-sn-glycerol-3-phosphate acyltransferase epsilon (AGPAT5, Q9NUQ2); Phosphatidate cytidylyltransferase 2 (CDS2, O95674); CDP-diacylglycerol--glycerol-3-phosphate 3-phosphatidyltransferase, mitochondrial (PGS1, Q32NB8); Phosphatidylglycerophosphatase and protein-tyrosine phosphatase 1 (PTPMT1, Q8WUK0); Cardiolipin synthase (CRLS1, Q9UJA2); Glycerol-3-phosphate acyltransferase

Genes in the diagram
GPAM

Metabolites
CDP-DG(15:0/24:0); Coenzyme A; Cytidine monophosphate; Cytidine triphosphate; Dihydroxyacetone phosphate; Glycerol 3-phosphate; Hydrogen Ion; Isododecanoyl-CoA; LysoPA(8:0/0:0); NAD; NADH; Octanoyl-CoA; PA(8:0/i-12:0); PG(16:0/16:0); Phosphate; Pyrophosphate; Water

References
PMID 16678169, PMID 21173190, PMID 22409430, PMID 16460752